Pentose and glucuronate interconversions in an organism or community that the file does not name
Subsystem of model_Cauris2020 (icakin/Candidas), a genome-scale metabolic model of an organism or community that the file does not name. It holds 11 reactions and 15 genes.

- C00433_2,5-Dioxopentanoate + C00006_NADP+ + C00001 -> C00005_NADPH + C00026_2-Oxoglutarate + C00080_H+ in the cytoplasmic. 2,5-Dioxopentanoate + NADP+ + H2O => 2-Oxoglutarate + NADPH + H+ (EC 1.2.1.26, 1.2.1.3), encoded by XP_025340335.1 or XP_025343288.1 or XP_025343693.1. KEGG R00264.
- C00003_NAD+ + C01904_D-Arabitol <-> C00309_D-Ribulose + C00004_NADH + C00080_H+ in the cytoplasmic. D-Arabitol + NAD+ <=> D-Ribulose + NADH + H+ (EC 1.1.1.250), encoded by XP_025342327.1. KEGG R07134.
- C00309_D-Ribulose + C00002_ATP <-> C00008_ADP + C00199_D-Ribulose 5-phosphate in the cytoplasmic. ATP + D-Ribulose <=> ADP + D-Ribulose 5-phosphate (EC 2.7.1.47), encoded by XP_025339846.1. KEGG R01526.
- C00310_D-Xylulose + C00002_ATP <-> C00008_ADP + C00231_D-Xylulose 5-phosphate in the cytoplasmic. ATP + D-Xylulose <=> ADP + D-Xylulose 5-phosphate (EC 2.7.1.17), encoded by XP_025340357.1. KEGG R01639.
- C00199_D-Ribulose 5-phosphate <-> C00231_D-Xylulose 5-phosphate in the cytoplasmic. D-Ribulose 5-phosphate <=> D-Xylulose 5-phosphate (EC 5.1.3.1), encoded by XP_025339753.1. KEGG R01529.
- C00002_ATP + C00508_L-Ribulose <-> C00008_ADP + C01101_L-Ribulose 5-phosphate in the mitochondria. ATP + L-Ribulose <=> ADP + L-Ribulose 5-phosphate (EC 2.7.1.16), encoded by XP_025344429.1. KEGG R02439.
- C00379_Xylitol + C00006_NADP+ -> C00005_NADPH + C00181_D-Xylose + C00080_H+ in the cytoplasmic. Xylitol + NADP+ => D-Xylose + NADPH + H+ (EC 1.1.1.21, 1.1.1.307), encoded by XP_025339676.1 or XP_025340417.1. KEGG R01431.
- C00181_D-Xylose + C00006_NADP+ -> C02266_D-Xylonolactone + C00005_NADPH + C00080_H+ in the cytoplasmic. D-Xylose + NADP+ => D-Xylonolactone + NADPH + H+ (EC 1.1.1.179), encoded by XP_025340417.1 or XP_025340439.1 or XP_025341008.1 or XP_025341358.1. KEGG R01430.
- C00379_Xylitol + C00003_NAD+ -> C00004_NADH + C00181_D-Xylose + C00080_H+ in the cytoplasmic. Xylitol + NAD+ => D-Xylose + NADH + H+ (EC 1.1.1.307), encoded by XP_025339676.1. KEGG R09477.
- C00379_Xylitol + C00003_NAD+ -> C00310_D-Xylulose + C00004_NADH + C00080_H+ in the cytoplasmic. Xylitol + NAD+ => D-Xylulose + NADH + H+ (EC 1.1.1.14, 1.1.1.9), encoded by XP_025340416.1. KEGG R01896.
- C00075_UTP + C00103_D-Glucose 1-phosphate <-> C00029_UDP-glucose + C00013_Diphosphate in the cytoplasmic. UTP + D-Glucose 1-phosphate <=> Diphosphate + UDP-glucose (EC 2.7.7.64, 2.7.7.9), encoded by XP_025343707.1. KEGG R00289.

Genes: XP_025340335.1, XP_025343288.1, XP_025343693.1, XP_025344429.1, XP_025342327.1, XP_025339676.1, XP_025340417.1, XP_025340416.1, XP_025340357.1, XP_025339753.1, XP_025339846.1, XP_025343707.1, XP_025340439.1, XP_025341008.1, XP_025341358.1